Biosynthesis of nucleotide sugars - Streptococcus pneumoniae JJA (serotype 14)
KEGG pathway sjj01250
Organism: Streptococcus pneumoniae JJA (serotype 14) (Prokaryotes > Bacteria > Bacilli > Streptococcus)
Projected from a reference pathway through KEGG orthologs, so not all of it need apply to this organism.
Class: Pathway map

[UDP-MurNAc biosynthesis, Fru-6P => UDP-MurNAc (module M00995, complete in this genome)]
1) D-Fructose 6-phosphate => D-Glucosamine 6-phosphate. L-Glutamine + D-Fructose 6-phosphate <=> L-Glutamate + D-Glucosamine 6-phosphate (R00768, EC 2.6.1.16). Catalysed by glutamine---fructose-6-phosphate transaminase (isomerizing): glmS (SPJ_0276).
2) D-Glucosamine 6-phosphate => alpha-D-Glucosamine 1-phosphate. alpha-D-Glucosamine 1-phosphate <=> D-Glucosamine 6-phosphate (R02060, EC 5.4.2.10). Catalysed by phosphoglucosamine mutase: glmM (SPJ_1466).
3) alpha-D-Glucosamine 1-phosphate => N-Acetyl-alpha-D-glucosamine 1-phosphate. Acetyl-CoA + alpha-D-Glucosamine 1-phosphate <=> CoA + N-Acetyl-alpha-D-glucosamine 1-phosphate (R05332, EC 2.3.1.157). Catalysed by bifunctional UDP-N-acetylglucosamine pyrophosphorylase / glucosamine-1-phosphate N-acetyltransferase: glmU (SPJ_0929).
4) N-Acetyl-alpha-D-glucosamine 1-phosphate => UDP-N-acetyl-alpha-D-glucosamine. UTP + N-Acetyl-alpha-D-glucosamine 1-phosphate <=> Diphosphate + UDP-N-acetyl-alpha-D-glucosamine (R00416, EC 2.7.7.23). Catalysed by bifunctional UDP-N-acetylglucosamine pyrophosphorylase / glucosamine-1-phosphate N-acetyltransferase: glmU.
5) UDP-N-acetyl-alpha-D-glucosamine => UDP-N-acetyl-3-(1-carboxyvinyl)-D-glucosamine. Phosphoenolpyruvate + UDP-N-acetyl-alpha-D-glucosamine <=> UDP-N-acetyl-3-(1-carboxyvinyl)-D-glucosamine + Orthophosphate (R00660, EC 2.5.1.7). Catalysed by UDP-N-acetylglucosamine 1-carboxyvinyltransferase: murA1 (SPJ_1019), murA2 (SPJ_1959).
6) UDP-N-acetyl-3-(1-carboxyvinyl)-D-glucosamine => UDP-N-acetylmuramate. UDP-N-acetylmuramate + NAD+ <=> UDP-N-acetyl-3-(1-carboxyvinyl)-D-glucosamine + NADH + H+ (R03191, EC 1.3.1.98). Catalysed by UDP-N-acetylmuramate dehydrogenase: murB (SPJ_1289). Alternatively: UDP-N-acetylmuramate + NADP+ <=> UDP-N-acetyl-3-(1-carboxyvinyl)-D-glucosamine + NADPH + H+ (R03192, EC 1.3.1.98). Catalysed by UDP-N-acetylmuramate dehydrogenase: murB.

[UDP-Glc biosynthesis, Glc => UDP-Glc (module M00549, complete in this genome)]
1) alpha-D-Glucose => alpha-D-Glucose 6-phosphate. ATP + alpha-D-Glucose <=> ADP + alpha-D-Glucose 6-phosphate (R01786, EC 2.7.1.2). Catalysed by glucokinase: SPJ_0619.
2) alpha-D-Glucose 6-phosphate => D-Glucose 1-phosphate. D-Glucose 1-phosphate <=> alpha-D-Glucose 6-phosphate (R00959, EC 5.4.2.2). Catalysed by phosphoglucomutase: SPJ_1399.
3) D-Glucose 1-phosphate => UDP-glucose. UTP + D-Glucose 1-phosphate <=> Diphosphate + UDP-glucose (R00289, EC 2.7.7.9). Catalysed by UTP--glucose-1-phosphate uridylyltransferase: galU (SPJ_2113).

[UDP-Gal biosynthesis, Gal => UDP-Gal (module M00554, complete in this genome)]
1) alpha-D-Galactose => alpha-D-Galactose 1-phosphate. ATP + alpha-D-Galactose <=> ADP + alpha-D-Galactose 1-phosphate (R01092, EC 2.7.1.6). Catalysed by galactokinase: galK (SPJ_1758).
2) alpha-D-Galactose 1-phosphate => UDP-alpha-D-galactose. UDP-glucose + alpha-D-Galactose 1-phosphate <=> D-Glucose 1-phosphate + UDP-alpha-D-galactose (R00955, EC 2.7.7.12). Catalysed by UDPglucose--hexose-1-phosphate uridylyltransferase: galT1 (SPJ_1736), galT2 (SPJ_1757).

[UDP-D-FucNAc4N biosynthesis, UDP-GlcNAc => UDP-D-FucNAc4N (module M01037, complete in this genome)]
1) UDP-N-acetyl-alpha-D-glucosamine => UDP-2-acetamido-4-dehydro-2,6-dideoxyglucose. UDP-N-acetyl-alpha-D-glucosamine <=> UDP-2-acetamido-4-dehydro-2,6-dideoxyglucose + H2O (R10266, EC 4.2.1.135). Catalysed by UDP-N-acetylglucosamine 4,6-dehydratase: SPJ_0126.
2) UDP-2-acetamido-4-dehydro-2,6-dideoxyglucose => UDP-2-acetamido-4-amino-2,4,6-trideoxy-D-galactose. UDP-2-acetamido-4-dehydro-2,6-dideoxyglucose + L-Glutamate <=> UDP-2-acetamido-4-amino-2,4,6-trideoxy-D-galactose + 2-Oxoglutarate (R13442, EC 2.6.1.-). Catalysed by UDP-4-amino-4,6-dideoxy-N-acetyl-beta-L-altrosamine / UDP-2-acetamido-4-dehydro-2,6-dideoxyglucose transaminase: SPJ_1742.

[Further reactions]
- D-Fructose 6-phosphate <=> D-Mannose 6-phosphate. D-Mannose 6-phosphate <=> D-Fructose 6-phosphate (R00772, EC 5.3.1.8). Catalysed by mannose-6-phosphate isomerase: manA (SPJ_0675).
- UDP-glucose => UDP-glucuronate. UDP-glucose + H2O + 2 NAD+ <=> UDP-glucuronate + 2 NADH + 2 H+ (R00286, EC 1.1.1.22). Catalysed by UDPglucose 6-dehydrogenase: SPJ_0170.
- UDP-glucose <=> UDP-alpha-D-galactose (R00291, EC 5.1.3.2). Catalysed by UDP-glucose 4-epimerase: galE1 (SPJ_1513), galE2 (SPJ_1735).
- D-Glucose 1-phosphate => ADP-glucose. ATP + D-Glucose 1-phosphate <=> Diphosphate + ADP-glucose (R00948, EC 2.7.7.27). Catalysed by glucose-1-phosphate adenylyltransferase: glgC (SPJ_1059), glgD (SPJ_1060).
- alpha-D-Glucose 6-phosphate <=> D-Fructose 6-phosphate (R13199, EC 5.3.1.9). Catalysed by glucose-6-phosphate isomerase: pgi (SPJ_2092).
- D-Fructose => D-Fructose 6-phosphate. ATP + D-Fructose <=> ADP + D-Fructose 6-phosphate (R00760, EC 2.7.1.4). Catalysed by fructokinase: SPJ_1616.

[Modules complete in this genome]
- UDP-Glc biosynthesis, Glc => UDP-Glc (M00549)
- UDP-Gal biosynthesis, Gal => UDP-Gal (M00554)
- UDP-GlcNAc biosynthesis, prokaryotes, Fru-6P => UDP-GlcNAc (M00909)
- UDP-MurNAc biosynthesis, Fru-6P => UDP-MurNAc (M00995)
- UDP-D-FucNAc4N biosynthesis, UDP-GlcNAc => UDP-D-FucNAc4N (M01037)
